One subsystem of SRR9219842.asm1 (Gibbons-Lab/2021_microbiome_course_data), a genome-scale metabolic model of an organism or community that the file does not name: 3 reactions and 9 genes.
The model file names no subsystems; reactions are grouped by the subsystem or pathway that their identifiers have in BiGG, VMH, KEGG or MetaCyc, so a group may be only a fragment of its pathway.

1. Acid phosphatase (FMN), EC 3.1.3.102, 3.1.3.2
   FMN C17H19N4O9P + H2O → Phosphate + Riboflavin C17H20N4O6  (cytosol)
   Genes: k141_1201_87 or k141_272_3 or k141_507_77 or k141_652_45 or k141_745_58

2. GTP cyclohydrolase II
   GTP + 3 H2O → 2 5 Diamino 6 hydroxy 4 5 phosphoribosylamino pyrimidine + Formate + 2 H+ + Diphosphate  (cytosol)
   Genes: k141_444_2 or k141_729_65

3. Diaminohydroxyphosphoribosylaminopyrimidine deaminase
   2 5 Diamino 6 hydroxy 4 5 phosphoribosylamino pyrimidine + H2O + H+ → 5-Amino-6-(5'-phosphoribosylamino)uracil + Ammonium  (cytosol)
   Genes: k141_730_11 or k141_745_25

Subsystem: Riboflavin metabolism